One subsystem of B_wexlerae (DriesClose/Validation-PaRMMoSaHN), a genome-scale metabolic model of an organism or community that the file does not name: 3 reactions and 1 gene.

- NADP + 2-Dehydro-D-gluconate <-> H+ + NADPH + 2,5-diketo-D-gluconate in the cytosol. 2-dehydro-D-gluconate:NADP+ 2-oxidoreductase (EC 1.1.1.274), encoded by KMAKEL_16290.
- H+ + NADPH + 2,5-diketo-D-gluconate <-> NADP + 2-Dehydro-L-gulonate in the cytosol. 2-dehydro-L-idonate:NADP+ 5-oxidoreductase (EC 1.1.1.274), encoded by KMAKEL_16290.
- NADP + 2-Dehydro-D-galactonate <-> H+ + NADPH + 2,5-diketo-D-gluconate in the cytosol. 2-dehydro-L-idonate:NADP+ 5-oxidoreductase (EC 1.1.1.274), encoded by KMAKEL_16290.

Subsystem: L-ascorbate biosynthesis VI (engineered pathway)